panLactobacillus_crispatus (korem-lab/pymgpipe): Nucleotide salvage pathway
Organism: an organism or community that the file does not name
4 reactions.

- Adenine + 5-Phospho-alpha-D-ribose 1-diphosphate => AMP + Diphosphate in the cytosol. Adenine Phosphoribosyltransferase (EC 2.4.2.7, 2.4.2.8), no gene assigned.
- Guanine + 5-Phospho-alpha-D-ribose 1-diphosphate => GMP + Diphosphate in the cytosol. Guanine Phosphoribosyltransferase (EC 2.4.2.22, 2.4.2.7, 2.4.2.8), no gene assigned.
- Hypoxanthine + 5-Phospho-alpha-D-ribose 1-diphosphate => IMP + Diphosphate in the cytosol. Hypoxanthine Phosphoribosyltransferase (Hypoxanthine) (EC 2.4.2.8), no gene assigned.
- 5-Phospho-alpha-D-ribose 1-diphosphate + uracil => Diphosphate + UMP in the cytosol. uracil phosphoribosyltransferase (EC 2.4.2.9), no gene assigned.